Path2Models BMID000000142081: Aminoacyl-tRNA biosynthesis
Organism: secondary endosymbiont of Heteropsylla cubana
22 reactions and 24 genes.
The model assigns no subsystems; reactions are grouped by the KEGG pathway of their KEGG reaction, so a group may be only a fragment of its pathway. Arrows are two-way because the pipeline did not curate directions.

1. 10-Formyltetrahydrofolate:L-methionyl-tRNA N-formyltransferase (MNXR55425_i), EC 2.1.2.9
   (6S)-5,6,7,8-tetrahydrofolate + N-formylmethionyl-tRNA(fMet) ⇌ 10-formyltetrahydrofolate(2-) + Met-tRNA(Met)  (intracellular)
   Genes: A35E_00457

2. L-Methionine:tRNAMet ligase (AMP-forming) (MNXR48613_i), EC 6.1.1.10
   H(+) + diphosphate(3-) + AMP + Met-tRNA(Met) ⇌ ATP + L-methionine zwitterion + tRNA(Met)  (intracellular)
   Genes: A35E_00425

3. L-glutamate:tRNA(Glu) ligase (AMP-forming) (MNXR48752_i), EC 6.1.1.17, 6.1.1.24
   ATP + L-glutamate + tRNA(Glu) ⇌ diphosphate(3-) + AMP + L-glutamyl-tRNA(Glu)  (intracellular)
   Genes: A35E_00151

4. L-Isoleucine:tRNA(Ile) ligase (AMP-forming) (MNXR48610_i), EC 6.1.1.5
   H(+) + diphosphate(3-) + AMP + L-isoleucyl-tRNA(Ile) ⇌ L-isoleucine zwitterion + ATP + tRNA(Ile)  (intracellular)
   Genes: A35E_00481

5. L-Asparagine:tRNA(Asn) ligase (AMP-forming) (MNXR48605_i), EC 6.1.1.22
   H(+) + diphosphate(3-) + AMP + Asn-tRNA(Asn) ⇌ L-asparagine zwitterion + ATP + tRNA(Asn)  (intracellular)
   Genes: A35E_00099

6. L-Histidine:tRNA(His) ligase (AMP-forming) (MNXR48609_i), EC 6.1.1.21
   H(+) + diphosphate(3-) + AMP + L-histidyl-tRNA(His) ⇌ L-histidine zwitterion + ATP + tRNA(His)  (intracellular)
   Genes: A35E_00464

7. L-Phenylalanine:tRNA(Ala) ligase (AMP-forming) (MNXR48614_i), EC 6.1.1.20
   H(+) + diphosphate(3-) + AMP + L-phenylalanyl-tRNA(Phe) ⇌ ATP + tRNA(Phe) + L-phenylalanine  (intracellular)
   Genes: A35E_00369 or A35E_00370

8. L-Arginine:tRNA(Arg) ligase (AMP-forming) (MNXR48603_i), EC 6.1.1.19
   2 H(+) + diphosphate(3-) + AMP + Arg-tRNA(Arg) ⇌ ATP + L-argininium(1+) + tRNA(Arg)  (intracellular)
   Genes: A35E_00087

9. L-Glutamine:tRNA(Gln) ligase (AMP-forming) (MNXR35885_i), EC 6.1.1.18
   H(+) + diphosphate(3-) + AMP + Gln-tRNA(Gln) ⇌ ATP + L-glutamine zwitterion + tRNA(Gln)  (intracellular)
   Genes: A35E_00435

10. L-Cysteine:tRNA(Cys) ligase (AMP-forming) (MNXR55176_i), EC 6.1.1.16
   H(+) + ATP + L-cysteine zwitterion + tRNA(Cys) ⇌ diphosphate(3-) + AMP + L-cysteinyl-tRNA(Cys)  (intracellular)
   Genes: A35E_00343

11. glycine:tRNA(Gly) ligase (AMP-forming) (MNXR48608_i), EC 6.1.1.14
   H(+) + diphosphate(3-) + AMP + glycyl-tRNA(Gly) ⇌ glycine + ATP + tRNA(Gly)  (intracellular)
   Genes: A35E_00157 or A35E_00158

12. L-Aspartate:tRNA(Asp) ligase (AMP-forming) (MNXR55086_i), EC 6.1.1.12, 6.1.1.23
   ATP + L-aspartate(1-) + tRNA(Asp) ⇌ diphosphate(3-) + AMP + L-aspartyl-tRNA(Asn)  (intracellular)
   Genes: A35E_00009

13. L-Serine:tRNA(Ser) ligase (AMP-forming) (MNXR48615_i), EC 6.1.1.11
   H(+) + diphosphate(3-) + AMP + L-seryl-tRNA(Ser) ⇌ ATP + L-serine + tRNA(Ser)  (intracellular)
   Genes: A35E_00529

14. L-serine:tRNASec ligase (AMP-forming) (MNXR60695_i), EC 6.1.1.11
   H(+) + ATP + L-serine + tRNA(Sec) ⇌ diphosphate(3-) + AMP + L-seryl-tRNA(Sec)  (intracellular)
   Genes: A35E_00529

15. L-Valine:tRNAVal ligase (AMP-forming) (MNXR50045_i), EC 6.1.1.9
   H(+) + diphosphate(3-) + AMP + L-valyl-tRNA(Val) ⇌ L-valine zwitterion + ATP + tRNA(Val)  (intracellular)
   Genes: A35E_00337

16. L-Alanine:tRNA(Ala) ligase (AMP-forming) (MNXR39686_i), EC 6.1.1.7
   H(+) + diphosphate(3-) + AMP + Ala-tRNA(Ala) ⇌ ATP + L-alanine zwitterion + tRNA(Ala)  (intracellular)
   Genes: A35E_00386

17. L-Lysine:tRNALys ligase (AMP-forming) (MNXR55679_i), EC 6.1.1.6
   H(+) + ATP + L-lysinium(1+) + MNXM95609 ⇌ diphosphate(3-) + AMP + L-lysyl-tRNA(Lys)  (intracellular)
   Genes: A35E_00140 or A35E_00315

18. L-Leucine:tRNA(Leu) ligase (AMP-forming) (MNXR48611_i), EC 6.1.1.4
   H(+) + diphosphate(3-) + AMP + Leu-tRNA(Leu) ⇌ L-leucine zwitterion + ATP + tRNA(Leu)  (intracellular)
   Genes: A35E_00269

19. L-Threonine:tRNA(Thr) ligase (AMP-forming) (MNXR48616_i), EC 6.1.1.3
   H(+) + diphosphate(3-) + AMP + L-threonyl-tRNA(Thr) ⇌ L-threonine zwitterion + ATP + tRNA(Thr)  (intracellular)
   Genes: A35E_00374

20. L-Tryptophan -tRNA(Trp) ligase (AMP-forming) (MNXR48617_i), EC 6.1.1.2
   H(+) + diphosphate(3-) + AMP + L-tryptophyl-tRNA(Trp) ⇌ ATP + tRNA(Trp) + L-tryptophan zwitterion  (intracellular)
   Genes: A35E_00114

21. L-Tyrosine:tRNA(Tyr) ligase (AMP-forming) (MNXR39679_i), EC 6.1.1.1
   H(+) + diphosphate(3-) + AMP + L-tyrosyl-tRNA(Tyr) ⇌ ATP + L-tyrosine zwitterion + tRNA(Tyr)  (intracellular)
   Genes: A35E_00187

22. L-proline:tRNA(Pro) ligase (AMP-forming) (MNXR39691_i), EC 6.1.1.15
   H(+) + diphosphate(3-) + AMP + L-prolyl-tRNA(Pro) ⇌ L-proline + ATP + tRNA(Pro)  (intracellular)
   Genes: A35E_00183